One subsystem of 563192.3 (emmamglass/ProbioticsAndWomensHealth), a genome-scale metabolic model of Bilophila wadsworthia 3_1_6: 38 reactions and 59 genes.
The model file names no subsystems; reactions are grouped by the subsystem or pathway that their identifiers have in BiGG, VMH, KEGG or MetaCyc, so a group may be only a fragment of its pathway.
Identifiers like bpsa:BBU_1201 are KEGG genes, often of other species, which seem to stand in for this genome's matching genes.

1. CobT, EC 2.4.2.21
   Dimethylbenzimidazole + Nicotinate ribonucleotide ⇌ Niacin + alpha-Ribazole 5'-phosphate + H+  (cytosol)
   Genes: bpsa:BBU_1201 or haxi:HAALTHF_42550n or amu:Amuc_1681 or bpl:BURPS1106A_1037

2. alpha-ribazole 5-phosphate phosphatase, EC 3.1.3.73
   H2O + alpha-Ribazole 5'-phosphate → alpha-Ribazole + Phosphate  (cytosol)
   Genes: dms:E8L03_12990

3. Cobs, EC 2.7.8.26
   alpha-Ribazole + Adenosylcobinamide-GDP ⇌ H+ + GMP + Calomide  (cytosol)
   Genes: dpg:DESPIGER_1559

4. Atp:Cob(I)Alamin Co-Beta-Adenosyltransferase, EC 2.5.1.17
   Cbl + ATP ⇌ Calomide + Triphosphate  (cytosol)
   Genes: maq:Maqu_1230 or seds:AAY24_03050 or tto:Thethe_02117

5. ATP:cobinamide Cobeta-adenosyltransferase, EC 2.5.1.17
   Cobinamide + ATP ⇌ Triphosphate + Adenosyl cobinamide  (cytosol)
   Genes: tto:Thethe_02117

6. ATP:cob(I)yrinic acid-a,c-diamide Cobeta-adenosyltransferase, EC 2.5.1.17
   Cob(I)yrinate diamide + ATP ⇌ Adenosyl cobyrinate diamide + Triphosphate  (cytosol)
   Genes: tto:Thethe_02117

7. adenosylcobyric acid synthase (glutamine-hydrolysing), EC 6.3.5.10
   4 H2O + 4 ATP + 4 L-Glutamine + Adenosyl cobyrinate diamide ⇌ Adenosylcobyric acid + 4 ADP + 4 Phosphate + 4 L-Glutamate + 4 H+  (cytosol)
   Genes: dpg:DESPIGER_0953

8. Cobyrinate:L-Glutamine Amido-Ligase (Adp-Forming), EC 6.3.5.11
   Cobyrinate + 2 H2O + 2 ATP + 2 L-Glutamine ⇌ 2 ADP + 2 Phosphate + 2 L-Glutamate + 2 H+ + Cob(II)yrinate diamide  (cytosol)
   Genes: dpg:DESPIGER_0952 or dpg:DESPIGER_2041

9. rxn06887, EC 6.3.5.9
   Hydrogenobyrinate + 2 H2O + 2 ATP + 2 L-Glutamine ⇌ 2 ADP + 2 Phosphate + 2 L-Glutamate + 2 H+ + Hydrogenobyrinate diamide  (cytosol)
   Genes: dpg:DESPIGER_0952 or dpg:DESPIGER_2041

10. Hydrogenobyrinic-Acid-A,C-Diamide:Cobalt Cobalt-Ligase (Adp-Forming), EC 6.6.1.2
   Co2+ + Hydrogenobyrinate diamide + H2O + ATP ⇌ Cob(II)yrinate diamide + ADP + Phosphate + 5 H+  (cytosol)
   Genes: dfi:AXF13_07890 or def:CNY67_12370 or def:CNY67_14315 or def:CNY67_13060 or dfi:AXF13_15245 or def:CNY67_04330 or def:CNY67_12445 or def:CNY67_03160

11. Adenosylcobinamide-Phosphate Synthase, EC 6.3.1.10
   (R)-1-Aminopropan-2-yl phosphate + ATP + Adenosylcobyric acid ⇌ ADP + Phosphate + H+ + Adenosyl cobinamide phosphate  (cytosol)
   Genes: deo:CAY53_01770

12. rxn04413, EC 2.7.1.156
   Adenosyl cobinamide + GTP ⇌ Adenosyl cobinamide phosphate + GDP + H+  (cytosol)
   Genes: adg:Adeg_1704 or dpg:DESPIGER_1560

13. Adenosyl cobinamide phosphate guanyltransferase, EC 2.7.7.62
   GTP + Adenosyl cobinamide phosphate ⇌ Adenosylcobinamide-GDP + PPi  (cytosol)
   Genes: adg:Adeg_1704 or dpg:DESPIGER_1560

14. Adenosyl cobinamide kinase, EC 2.7.1.156
   Adenosyl cobinamide + ATP ⇌ Adenosyl cobinamide phosphate + ADP + H+  (cytosol)
   Genes: adg:Adeg_1704 or dpg:DESPIGER_1560

15. adenosylcobyric acid:(R)-1-aminopropan-2-ol ligase (ADP-forming), EC 6.3.1.10
   1-Aminopropan-2-ol + ATP + Adenosylcobyric acid ⇌ ADP + Phosphate + H+ + Adenosyl cobinamide  (cytosol)
   Genes: deo:CAY53_01770

16. S-Adenosyl-L-Methionine:1-Precorrin-6Y C5,15-Methyltransferase (C-12-Decarboxylating), EC 2.1.1.132
   Precorrin 6B + 2 S-Adenosyl-L-methionine ⇌ Precorrin 8 + CO2 + 2 S-Adenosyl-homocysteine + 2 H+  (cytosol)
   Genes: stp:Strop_2521 or shi:Shel_21190 or ksk:KSE_64950 or agl:PYTT_2515

17. S-Adenosyl-L-Methionine:Cobalt-Precorrin-5B (C1)-Methyltransferase, EC 2.1.1.195
   Cobalt-precorrin 5B + S-Adenosyl-L-methionine ⇌ Cobalt-precorrin 6 + S-Adenosyl-homocysteine + H+  (cytosol)
   Genes: shi:Shel_21220 or fpa:FPR_29210 or dpg:DESPIGER_0950 or pth:PTH_0951

18. Uroporphyrinogen Methyltransferase, EC 2.1.1.107
   2 S-Adenosyl-L-methionine + UroporphyrinogenIII ⇌ Precorrin 2 + 2 S-Adenosyl-homocysteine + H+  (cytosol)
   Genes: dra:DR_A0011 or dvu:DVU0734

19. S-Adenosyl-L-methionine:precorrin-4 C20-methyltransferase, EC 2.1.1.130
   S-Adenosyl-L-methionine + Precorrin 2 ⇌ Precorrin 3A + S-Adenosyl-homocysteine + H+  (cytosol)
   Genes: agl:PYTT_2519

20. S-adenosyl-L-methionine:cobalt-factor-II C20-methyltransferase, EC 2.1.1.151
   S-Adenosyl-L-methionine + Cobalt-precorrin 2 ⇌ Cobalt-factor III + S-Adenosyl-homocysteine + H+  (cytosol)
   Genes: agl:PYTT_2519

21. S-Adenosyl-L-methionine:precorrin-3B C17-methyltransferase, EC 2.1.1.131
   Precorrin 3B + S-Adenosyl-L-methionine ⇌ Precorrin 4 + S-Adenosyl-homocysteine + 2 H+  (cytosol)
   Genes: agl:PYTT_2514

22. precorrin-3B C17-methyltransferase, EC 2.1.1.131
   Cobalt-precorrin 3 + S-Adenosyl-L-methionine ⇌ Cobalt-precorrin 4 + S-Adenosyl-homocysteine + H+  (cytosol)
   Genes: agl:PYTT_2514

23. S-Adenosyl-L-methionine:uroporphyrin-III C-methyltransferase, EC 1.3.1.76
   NAD + Precorrin 2 ⇌ NADH + 2 H+ + Sirohydrochlorin  (cytosol)
   Genes: dvm:DvMF_0298

24. Anaerobic Cobalt Chelatase, EC 4.99.1.3
   Sirohydrochlorin + Co2+ ⇌ Cobalt-precorrin 2 + 2 H+  (cytosol)
   Genes: dvu:DVU1365 or dfi:AXF13_13320 or kal:KALB_1452 or vbc:C5Q97_14600

25. Sirohydrochlorin Ferrochelatase, EC 4.99.1.4
   Fe2+ + Sirohydrochlorin ⇌ Siroheme + 2 H+  (cytosol)
   Genes: dvm:DvMF_0298

26. Precorrin 8X 11,12-methylmutase, EC 5.4.1.2, 5.4.99.61
   3 H+ + Precorrin 8 ⇌ Hydrogenobyrinate  (cytosol)
   Genes: dpg:DESPIGER_0949

27. (S)-4-Amino-5-oxopentanoate 4,5-aminomutase, EC 5.4.3.8
   L-Glutamate1-semialdehyde ⇌ 5-Aminolevulinate  (cytosol)
   Genes: dvl:Dvul_0218 or rgr:FZ934_17450

28. 5-Aminolevulinate hydro-lyase(adding 5-aminolevulinate and, EC 4.2.1.24
   2 5-Aminolevulinate → Porphobilinogen + 2 H2O + H+  (cytosol)
   Genes: dsa:Desal_1241

29. (4-[2-carboxyethyl]-3-[carboxymethyl]pyrrol-2-yl)methyltransferase (hydrolysing), EC 2.5.1.61, 4.3.1.8
   H2O + 4 Porphobilinogen → 4 NH3 + Hydroxymethylbilane  (cytosol)
   Genes: dvm:DvMF_0584

30. Hydroxymethylbilane hydro-lyase(cyclizing), EC 4.2.1.75
   Hydroxymethylbilane ⇌ UroporphyrinogenIII + H2O  (cytosol)
   Genes: dra:DR_A0011 or dvu:DVU0734

31. Uroporphyrinogen Iii Decarboxylase, EC 4.1.1.37
   4 H+ + UroporphyrinogenIII → 4 CO2 + CoproporphyrinogenIII  (cytosol)
   Genes: ock:EXM22_15830 or deo:CAY53_02465 or elm:ELI_4468

32. Coproporphyrinogen-Iii:S-Adenosyl-L-Methionine Oxidoreductase(Decarboxylating), EC 1.3.98.3, 1.3.99.22
   CoproporphyrinogenIII + 2 S-Adenosyl-L-methionine ⇌ 2 L-Methionine + 2 5'-Deoxyadenosine + 2 CO2 + ProtoporphyrinogenIX  (cytosol)
   Genes: tro:trd_1436 or dsy:DSY3136 or med:MELS_1917 or dru:Desru_1133

33. Protoporphyrinogen Oxidase (Ppox), EC 1.3.3.4
   3 O2 + 2 ProtoporphyrinogenIX ⇌ 2 Protoporphyrin + 6 H2O  (cytosol)
   Genes: sbh:SBI_01550

34. Magnesium-protoporphyrin IX chelatase, EC 6.6.1.1
   Mg + H2O + ATP + Protoporphyrin ⇌ Mg-protoporphyrin IX + ADP + Phosphate + 3 H+  (cytosol)
   Genes: chrm:FYK34_02985 or paut:Pdca_14000 or dfi:AXF13_07900 or dfi:AXF13_07895

35. RXN-10642, EC 4.1.1.37
   UroporphyrinogenI + 4 H+ → CoproporphyrinogenI + 4 CO2  (cytosol)
   Genes: ock:EXM22_15830 or deo:CAY53_02465 or elm:ELI_4468

36. Cobalt-Precorrin5A Hydrolase, EC 3.7.1.12
   Cobalt-precorrin 5 + H2O ⇌ H+ + Acetaldehyde + Cobalt-precorrin 5B  (cytosol)
   Genes: agl:PYTT_2514

37. Ferroxidase, Iron Ii:Oxygen Oxidoreductase, EC 1.16.3.1
   O2 + 4 H+ + 4 Fe2+ ⇌ 4 fe3 + 2 H2O  (cytosol)
   Genes: dds:Ddes_1387 or lip:LI0660

38. precorrin-8X methylmutase, EC 5.4.1.2, 5.4.99.60
   Cobalt-precorrin 8 ⇌ H+ + Cobyrinate  (cytosol)
   Genes: dpg:DESPIGER_0949

Genes: bpsa:BBU_1201, haxi:HAALTHF_42550n, amu:Amuc_1681, bpl:BURPS1106A_1037, shi:Shel_21220, fpa:FPR_29210, dpg:DESPIGER_0950, pth:PTH_0951, sbh:SBI_01550, tro:trd_1436, dsy:DSY3136, med:MELS_1917, dru:Desru_1133, dfi:AXF13_07890, def:CNY67_12370, def:CNY67_14315, def:CNY67_13060, dfi:AXF13_15245, def:CNY67_04330, def:CNY67_12445, def:CNY67_03160, dsa:Desal_1241, maq:Maqu_1230, seds:AAY24_03050, tto:Thethe_02117, dvu:DVU1365, dfi:AXF13_13320, kal:KALB_1452, vbc:C5Q97_14600, dra:DR_A0011, dvu:DVU0734, agl:PYTT_2519, stp:Strop_2521, shi:Shel_21190, ksk:KSE_64950, agl:PYTT_2515, chrm:FYK34_02985, paut:Pdca_14000, dfi:AXF13_07900, dfi:AXF13_07895, dvl:Dvul_0218, rgr:FZ934_17450, dpg:DESPIGER_0952, dpg:DESPIGER_2041, dvm:DvMF_0584, adg:Adeg_1704, dpg:DESPIGER_1560, dvm:DvMF_0298, dpg:DESPIGER_0953, ock:EXM22_15830, deo:CAY53_02465, elm:ELI_4468, agl:PYTT_2514, dms:E8L03_12990, dds:Ddes_1387, lip:LI0660, dpg:DESPIGER_0949, dpg:DESPIGER_1559, deo:CAY53_01770

Subsystem: Porphyrin and chlorophyll metabolism